One subsystem of ipfasbml (Nexia23/Plasmodium_abs_FBA), a genome-scale metabolic model of Plasmodium falciparum 3D7: 8 reactions and 6 genes.

reaction | equation | compartment | EC | gene rule | PMID
ATP:thiamine diphosphotransferase | ATP + Thiamine <=> AMP + Thiamin diphosphate | cytoplasm | 2.7.6.2 | TPK | -
ATP:thiamine-diphosphate phosphotransferase | ATP + Thiamin diphosphate <=> ADP + Thiamin triphosphate | cytoplasm | 2.7.4.15, 2.7.6.2 | TPK | -
ATP:4-amino-5-hydroxymethyl-2-methylpyrimidine 5-phosphotransferase | ATP + 4-Amino-5-hydroxymethyl-2-methylpyrimidine <=> ADP + 4-Amino-2-methyl-5-phosphomethylpyrimidine | cytoplasm | 2.7.1.49 | PF3D7_0520500 | -
ATP:4-amino-2-methyl-5-phosphomethylpyrimidine phosphotransferase | ATP + 4-Amino-2-methyl-5-phosphomethylpyrimidine <=> ADP + 2-Methyl-4-amino-5-hydroxymethylpyrimidine diphosphate | cytoplasm | 2.7.4.7 | PF3D7_0520500 | -
2-methyl-4-amino-5-hydroxymethylpyrimidine-diphosphate:4-methyl-5-(2-phosphoethyl)-thiazole 2-methyl-4-aminopyridine-5-methenyltransferase | H+ + 4-Methyl-5-(2-phosphoethyl)-thiazole + 2-Methyl-4-amino-5-hydroxymethylpyrimidine diphosphate <=> Diphosphate + Thiamin monophosphate | cytoplasm | 2.5.1.3 | PF3D7_0614000 | -
rxn07291 | ATP + C15810 <=> Diphosphate + C15813 | cytoplasm | 2.7.7.73 | UBA4 | -
ATP:4-methyl-5-(2-hydroxyethyl)-thiazole 2-phosphotransferase | ATP + 5-(2-Hydroxyethyl)-4-methylthiazole <=> ADP + 4-Methyl-5-(2-phosphoethyl)-thiazole | mitochondrion | 2.7.1.50 | ThzK | -
L-cysteine:[ThiI] sulfurtransferase | L-Cysteine + [Enzyme]-cysteine => L-Alanine + [Enzyme]-S-sulfanylcysteine | mitochondrion | 2.8.1.7 | NFS1 | -

Genes: TPK, PF3D7_0614000, PF3D7_0520500, UBA4, ThzK, NFS1

Subsystem: Thiamine (vit B1) metabolism